Cardiolipin Biosynthesis CL(a-13:0/18:2(9Z,11Z)/i-19:0/a-15:0) (SMP0043557, PW044461)

Organism: Homo sapiens
Category: Metabolite Pathway / Disease

Steps
1. NADH + Dihydroxyacetone phosphate + Hydrogen Ion => NAD + Glycerol 3-phosphate; catalyst: Glycerol-3-phosphate dehydrogenase [NAD(+)], cytoplasmic (GPD1)
2. Anteisotridecanoyl-CoA + Glycerol 3-phosphate => Coenzyme A + LPA(a-13:0/0:0); catalyst: Glycerol-3-phosphate acyltransferase 1, mitochondrial (GPAM)
3. LPA(a-13:0/0:0) + (9Z,11Z)-Octadecadienoyl-CoA => Coenzyme A + PA(a-13:0/18:2(9Z,11Z)); catalyst: 1-acyl-sn-glycerol-3-phosphate acyltransferase epsilon (AGPAT5)
4. Cytidine triphosphate + PA(a-13:0/18:2(9Z,11Z)) => CDP-DG(a-13:0/18:2(9Z,11Z)) + Pyrophosphate; catalyst: Phosphatidate cytidylyltransferase 2 (CDS2); EC 2.7.7.41
5. CDP-DG(a-13:0/18:2(9Z,11Z)) + Glycerol 3-phosphate => Cytidine monophosphate + PGP(a-13:0/18:2(9Z,11Z)); catalyst: CDP-diacylglycerol--glycerol-3-phosphate 3-phosphatidyltransferase, mitochondrial (PGS1); EC 2.7.8.5
6. Water + PGP(a-13:0/18:2(9Z,11Z)) => PG(a-13:0/18:2(9Z,11Z)) + Phosphate; catalyst: Phosphatidylglycerophosphatase and protein-tyrosine phosphatase 1 (PTPMT1)
7. PG(a-13:0/18:2(9Z,11Z)) + CDP-DG(i-19:0/a-15:0) => Cytidine monophosphate + CL(a-13:0/18:2(9Z,11Z)/i-19:0/a-15:0); catalyst: Cardiolipin synthase (CRLS1)

Linked pathways
Glycolysis via Dihydroxyacetone phosphate

Proteins
Phosphatidate cytidylyltransferase 2 (CDS2, O95674); Cardiolipin synthase (CRLS1, Q9UJA2); CDP-diacylglycerol--glycerol-3-phosphate 3-phosphatidyltransferase, mitochondrial (PGS1, Q32NB8); Glycerol-3-phosphate acyltransferase 1, mitochondrial (GPAM, Q9HCL2); Glycerol-3-phosphate dehydrogenase [NAD(+)], cytoplasmic (GPD1, P21695); Phosphatidylglycerophosphatase and protein-tyrosine phosphatase 1 (PTPMT1, Q8WUK0); 1-acyl-sn-glycerol-3-phosphate acyltransferase epsilon (AGPAT5, Q9NUQ2)

Metabolites
(9Z,11Z)-Octadecadienoyl-CoA; Anteisotridecanoyl-CoA; CDP-DG(a-13:0/18:2(9Z,11Z)); CDP-DG(i-19:0/a-15:0); CL(a-13:0/18:2(9Z,11Z)/i-19:0/a-15:0); Coenzyme A; Cytidine monophosphate; Cytidine triphosphate; Dihydroxyacetone phosphate; Glycerol 3-phosphate; Hydrogen Ion; LPA(a-13:0/0:0); NAD; NADH; PA(a-13:0/18:2(9Z,11Z)); PG(a-13:0/18:2(9Z,11Z)); PGP(a-13:0/18:2(9Z,11Z)); Phosphate; Pyrophosphate; Water

Description
Cardiolipin (CL) is an important component of the inner mitochondrial membrane where it constitutes about 20% of the total lipid composition. It is essential for the optimal function of numerous enzymes that are involved in mitochondrial energy metabolism. (Wikipedia) Cardiolipin biosynthesis occurs mainly in the mitochondria, but there also exists an alternative synthesis route for CDP-diacylglycerol that takes place in the endoplasmic reticulum. This second route may supplement this pathway. All membrane-localized enzymes are coloured dark green in the image. First, dihydroxyacetone phosphate (or glycerone phosphate) from glycolysis is used by the cytosolic enzyme glycerol-3-phosphate dehydrogenase [NAD(+)] to synthesize sn-glycerol 3-phosphate. Second, the mitochondrial outer membrane enzyme glycerol-3-phosphate acyltransferase esterifies an acyl-group to the sn-1 position of sn-glycerol 3-phosphate to form 1-acyl-sn-glycerol 3-phosphate (lysophosphatidic acid or LPA). Third, the enzyme 1-acyl-sn-glycerol-3-phosphate acyltransferase converts LPA into phosphatidic acid (PA or 1,2-diacyl-sn-glycerol 3-phosphate) by esterifying an acyl-group to the sn-2 position of the glycerol backbone. PA is then transferred to the inner mitochondrial membrane to continue cardiolipin synthesis. Fourth, magnesium-dependent phosphatidate cytidylyltransferase catalyzes the conversion of PA into CDP-diacylglycerol. Fifth, CDP-diacylglycerol--glycerol-3-phosphate 3-phosphatidyltransferase synthesizes phosphatidylglycerophosphate (PGP). Sixth, phosphatidylglycerophosphatase and protein-tyrosine phosphatase dephosphorylates PGP to form phosphatidylglycerol (PG). Last, cardiolipin synthase catalyzes the synthesis of cardiolipin by transferring a phosphatidyl group from a second CDP-diacylglycerol to PG. It requires a divalent metal cation cofactor. Newly synthesized cardiolipins undergo remodeling, a process carried out by the enzyme tafazzin. A mutated tafazzin gene disrupts this post-synthetic remodeling and causes Barth syndrome (BTHS), an X-linked human disease (PMID: 16973164). BTHS patients seem to lack acyl specificity and consequently, many potential cardiolipin species can exist (PMID: 16226238).

References
PMID 16678169, PMID 21173190, PMID 22409430, PMID 18238778, PMID 16460752, PMID 24549054, PMID 7772607, PMID 14702039, PMID 17974005